One subsystem of tarmodel_candida (hongzhonglu/AlphaGEM), a genome-scale metabolic model of an organism or community that the file does not name: 5 reactions and 48 genes.
The model file names no subsystems; reactions are grouped by the subsystem or pathway that their identifiers have in BiGG, VMH, KEGG or MetaCyc, so a group may be only a fragment of its pathway.

1. ATP synthase, EC 3.6.3.14
   3 H+ [cytosol] + phosphate [mitochondrion] + ADP [mitochondrion] -> H2O [mitochondrion] + 2 H+ [mitochondrion] + ATP [mitochondrion]
   Genes: A0A1D8PUD2 and Q9B8D5 and A0A1D8PDC4 and Q59M30 and Q5A7P7 and A0A1D8PKZ9 and A0A1D8PG50 and A0A1D8PRY3 and Q9B8D3 and Q59PV8 and Q9B8D4
   Evidence: PMID 6223276, 10576729

2. V-ATPase, Golgi, EC 3.1.-.-, 3.6.3.14
   H2O [cytosol] + H+ [cytosol] + ATP [cytosol] -> 2 H+ [Golgi apparatus] + phosphate [cytosol] + ADP [cytosol]
   Genes: Q5AJB1 and A0A1D8PFA9 and A0A1D8PHY1 and A0A1D8PH17 and P87220 and A0A1D8PFL8 and A0A1D8PSX0 and Q59PT0 and Q5AH00 and Q5A2U9 and A0A1D8PK00 and Q59U85 and A0A1D8PKX3 and A0A1D8PS38 and Q5AH00 and Q59R99 and A0A1D8PK00
   Evidence: PMID 11278748, 11836511

3. V-ATPase, vacuole, EC 3.1.-.-, 3.6.3.14
   H2O [cytosol] + H+ [cytosol] + ATP [cytosol] -> 2 H+ [vacuole] + phosphate [cytosol] + ADP [cytosol]
   Genes: A0A1D8PPB0 and Q59R99 and Q5AJB1 and A0A1D8PFA9 and A0A1D8PHY1 and A0A1D8PH17 and P87220 and A0A1D8PFL8 and A0A1D8PSX0 and Q59PT0 and Q5AH00 and Q5A2U9 and A0A1D8PK00 and Q59U85 and A0A1D8PKX3 and A0A1D8PS38 and Q5AH00 and Q59R99 and Q59R99 and A0A1D8PK00
   Evidence: PMID 11278748, 11836511

4. ferrocytochrome-c:oxygen oxidoreductase, EC 1.9.3.1
   0.25 oxygen [mitochondrion] + ferrocytochrome c [mitochondrion] + 1.266 H+ [mitochondrion] -> 0.5 H2O [mitochondrion] + ferricytochrome c [mitochondrion] + 0.633 H+ [cytosol]
   Genes: P0C8K9 and Q5APK5 and Q5APK5 and P53698 and P53698 and Q5ALV9 and Q9B8D8 and A0A1D8PQD5 and Q5ALV5 and Q59UF7 and A0A1D8PH08 and A0A1D8PP09 and A0A1D8PHI5 and Q9B1P9
   Evidence: PMID 21964735
   Note: MetaNetX ID curated (PR #220)

5. ubiquinol:ferricytochrome c reductase, EC 1.10.2.2
   2 ferricytochrome c [mitochondrion] + 1.266 H+ [mitochondrion] + ubiquinol-6 [mitochondrion] -> 2 ferrocytochrome c [mitochondrion] + 2.532 H+ [cytosol] + ubiquinone-6 [mitochondrion]
   Genes: P0C8L0 and Q9UW25 and P53698 and P53698 and A0A1D8PHA2 and A0A1D8PHA3 and A0A1D8PP59 and Q5ABS1 and A0A1D8PJX3 and P83782 and A0A1D8PLP3

Genes: A0A1D8PUD2, Q9B8D5, A0A1D8PDC4, Q59M30, Q5A7P7, A0A1D8PKZ9, A0A1D8PG50, A0A1D8PRY3, Q9B8D3, Q59PV8, Q9B8D4, P0C8K9, Q5APK5, P53698, Q5ALV9, Q9B8D8, A0A1D8PQD5, Q5ALV5, Q59UF7, A0A1D8PH08, A0A1D8PP09, A0A1D8PHI5, Q9B1P9, P0C8L0, Q9UW25, A0A1D8PHA2, A0A1D8PHA3, A0A1D8PP59, Q5ABS1, A0A1D8PJX3, P83782, A0A1D8PLP3, Q5AJB1, A0A1D8PFA9, A0A1D8PHY1, A0A1D8PH17, P87220, A0A1D8PFL8, A0A1D8PSX0, Q59PT0, Q5AH00, Q5A2U9, A0A1D8PK00, Q59U85, A0A1D8PKX3, A0A1D8PS38, Q59R99, A0A1D8PPB0

Subsystem: Oxidative phosphorylation